One subsystem of Path2Models BMID000000142136, a genome-scale metabolic model of Mycobacterium tuberculosis (strain CCDC5180): 7 reactions and 38 genes.
The model assigns no subsystems; reactions are grouped by the KEGG pathway of their KEGG reaction, so a group may be only a fragment of its pathway. Arrows are two-way because the pipeline did not curate directions.

reaction | equation | compartment | EC | gene rule | PMID
(S)-3-Hydroxybutanoyl-CoA hydro-lyase | H2O + crotonoyl-CoA(4-) <=> (S)-3-hydroxybutanoyl-CoA(4-) | intracellular | 4.2.1.-, 4.2.1.116, 4.2.1.17, 4.2.1.55 | CCDC5180_0205 or CCDC5180_0422 or CCDC5180_0582 or CCDC5180_0616 or CCDC5180_0618 or CCDC5180_0788 or CCDC5180_0828 or CCDC5180_0887 or CCDC5180_0980 or CCDC5180_0981 or CCDC5180_1047 or CCDC5180_1048 or CCDC5180_1360 or CCDC5180_1765 or CCDC5180_2263 or CCDC5180_2432 or CCDC5180_2560 or CCDC5180_2761 or CCDC5180_3075 or CCDC5180_3209 or CCDC5180_3243 or CCDC5180_3452 | -
(S)-3-Hydroxybutanoyl-CoA:NADP+ oxidoreductase | H(+) + acetoacetyl-CoA(4-) + NADPH <=> (S)-3-hydroxybutanoyl-CoA(4-) + NADP(+) | intracellular | 1.1.1.157, 1.1.1.35 | CCDC5180_0432 or CCDC5180_1575 or CCDC5180_0788 | -
Acetyl-CoA:acetyl-CoA C-acetyltransferase | CoA + acetoacetyl-CoA(4-) <=> 2 acetyl-CoA(4-) | intracellular | 2.3.1.16, 2.3.1.9 | CCDC5180_0225 or CCDC5180_0787 or CCDC5180_0836 or CCDC5180_0984 or CCDC5180_1217 or CCDC5180_1702 or CCDC5180_3216 or CCDC5180_3239 or CCDC5180_3249 | -
acetaldehyde:NAD+ oxidoreductase (CoA-acetylating) | H(+) + NADH(2-) + acetyl-CoA(4-) <=> CoA + acetaldehyde + NAD(+) | intracellular | 1.2.1.10 | CCDC5180_3228 | -
4-hydroxy-2-oxopentanoate pyruvate-lyase (acetaldehyde-forming) | pyruvate + acetaldehyde <=> 4-hydroxy-2-oxopentanoate | intracellular | 4.1.3.39 | CCDC5180_3165 or CCDC5180_3227 | -
R02601 | H2O + 2-Hydroxy-2,4-pentadienoate <=> 4-hydroxy-2-oxopentanoate | intracellular | 4.2.1.-, 4.2.1.80 | CCDC5180_3229 | -
4-Carboxymuconolactone carboxy-lyase | H(+) + 2-(carboxylatomethyl)-5-oxo-2,5-dihydro-2-furoate(2-) <=> CO(2) + 5-oxo-4,5-dihydro-2-furylacetate | intracellular | 4.1.1.44 | CCDC5180_0705 | -

Subsystem: Benzoate degradation